Arginine and proline metabolism - Lactobacillus johnsonii N6.2
KEGG pathway ljn00330
Organism: Lactobacillus johnsonii N6.2 (Prokaryotes > Bacteria > Bacilli > Lactobacillus)
Genes are placed on KEGG's reference pathway by orthology. The organism may not use every step.
Class: Metabolism > Amino acid metabolism

## Reactions
- L-Ornithine => Putrescine. L-Ornithine <=> Putrescine + CO2 (R00670, EC 4.1.1.17). Catalysed by ornithine decarboxylase: T285_09085.
- Putrescine => N-Acetylputrescine. Acetyl-CoA + Putrescine <=> CoA + N-Acetylputrescine (R01154, EC 2.3.1.57). Catalysed by diamine N-acetyltransferase: T285_04630.
- Peptide => L-Proline. Peptide + H2O <=> L-Proline + Peptide (R00135, EC 3.4.11.5). Catalysed by proline iminopeptidase: T285_00325.
